Degradation of aromatic compounds - Kluyvera ascorbata
KEGG pathway kas01220
Organism: Kluyvera ascorbata (Prokaryotes > Bacteria > Enterobacteria > Kluyvera)
Projected from a reference pathway through KEGG orthologs, so not all of it need apply to this organism.
Class: Pathway map

Microorganisms are known to be capable of degrading diverse chemical substances including man-made chemicals in the environment that are mostly aromatic compounds. This diagram illustrates combination patterns of reaction modules for biodegradation of aromatic compounds, consisting of three main types of ring dihydroxylation modules, followed by meta- or ortho-cleavage modules, together with an optional preprocessing module for converting methyl group to carboxyl group on the aromatic ring.

## Trans-cinnamate degradation, trans-cinnamate => acetyl-CoA (module M00545, complete in this genome)
1. trans-Cinnamate => cis-3-(3-Carboxyethenyl)-3,5-cyclohexadiene-1,2-diol. trans-Cinnamate + Oxygen + NADH + H+ <=> cis-3-(3-Carboxyethenyl)-3,5-cyclohexadiene-1,2-diol + NAD+ (R06783, EC 1.14.12.19). Catalysed by 3-phenylpropionate/trans-cinnamate dioxygenase ferredoxin reductase component: KATP_07620, hcaD (KATP_11270); 3-phenylpropionate/trans-cinnamate dioxygenase subunit alpha: hcaE (KATP_11310); 3-phenylpropionate/trans-cinnamate dioxygenase subunit beta: hcaF (KATP_11300); 3-phenylpropionate/trans-cinnamate dioxygenase ferredoxin component: hcaC (KATP_11290).
2. cis-3-(3-Carboxyethenyl)-3,5-cyclohexadiene-1,2-diol => trans-2,3-Dihydroxycinnamate. cis-3-(3-Carboxyethenyl)-3,5-cyclohexadiene-1,2-diol + NAD+ <=> trans-2,3-Dihydroxycinnamate + NADH + H+ (R06785, EC 1.3.1.87). Catalysed by 2,3-dihydroxy-2,3-dihydrophenylpropionate dehydrogenase: hcaB (KATP_11280).
3. From the substrate of step 1: trans-Cinnamate => trans-3-Hydroxycinnamate. Reaction R06781. No gene is listed for this step.
4. trans-3-Hydroxycinnamate => trans-2,3-Dihydroxycinnamate. trans-3-Hydroxycinnamate + Oxygen + NADH + H+ <=> trans-2,3-Dihydroxycinnamate + H2O + NAD+ (R06787, EC 1.14.13.127). Catalysed by 3-(3-hydroxy-phenyl)propionate hydroxylase: mhpA (KATP_20170).
5. trans-2,3-Dihydroxycinnamate => 2-Hydroxy-6-ketononatrienedioate. trans-2,3-Dihydroxycinnamate + Oxygen <=> 2-Hydroxy-6-ketononatrienedioate (R06788, EC 1.13.11.16). Catalysed by 2,3-dihydroxyphenylpropionate 1,2-dioxygenase: mhpB (KATP_20180).
6. 2-Hydroxy-6-ketononatrienedioate => 2-Hydroxy-2,4-pentadienoate. 2-Hydroxy-6-ketononatrienedioate + H2O <=> 2-Hydroxy-2,4-pentadienoate + Fumarate (R06789, EC 3.7.1.14). Catalysed by 2-hydroxy-6-oxonona-2,4-dienedioate hydrolase: mhpC (KATP_20190).
7. 2-Hydroxy-2,4-pentadienoate => 4-Hydroxy-2-oxopentanoate. 2-Hydroxy-2,4-pentadienoate + H2O <=> 4-Hydroxy-2-oxopentanoate (R02601, EC 4.2.1.80). Catalysed by 2-keto-4-pentenoate hydratase: mhpD (KATP_20200).
8. 4-Hydroxy-2-oxopentanoate => Acetaldehyde. Acetaldehyde + Pyruvate <=> 4-Hydroxy-2-oxopentanoate (R00750, EC 4.1.3.39). Catalysed by 4-hydroxy 2-oxovalerate aldolase: mhpE (KATP_20220).
9. Acetaldehyde => Acetyl-CoA. Acetaldehyde + CoA + NAD+ <=> Acetyl-CoA + NADH + H+ (R00228, EC 1.2.1.10). Catalysed by acetaldehyde dehydrogenase / alcohol dehydrogenase: KATP_18750; acetaldehyde dehydrogenase: mhpF (KATP_20210).

## Homoprotocatechuate degradation, homoprotocatechuate => 2-oxohept-3-enedioate (module M00533, complete in this genome)
1. 3,4-Dihydroxyphenylacetate => 2-Hydroxy-5-carboxymethylmuconate semialdehyde. 3,4-Dihydroxyphenylacetate + Oxygen <=> 2-Hydroxy-5-carboxymethylmuconate semialdehyde (R03303, EC 1.13.11.15). Catalysed by 3,4-dihydroxyphenylacetate 2,3-dioxygenase: hpcB (KATP_35220).
2. 2-Hydroxy-5-carboxymethylmuconate semialdehyde => 5-Carboxymethyl-2-hydroxymuconate. 2-Hydroxy-5-carboxymethylmuconate semialdehyde + NAD+ + H2O <=> 5-Carboxymethyl-2-hydroxymuconate + NADH + H+ (R04418, EC 1.2.1.60). Catalysed by 5-carboxymethyl-2-hydroxymuconic-semialdehyde dehydrogenase: hpaE (KATP_35230).
3. 5-Carboxymethyl-2-hydroxymuconate <=> 5-Carboxy-2-oxohept-3-enedioate (R04379, EC 5.3.3.10). Catalysed by 5-carboxymethyl-2-hydroxymuconate isomerase: hpcD (KATP_35210).
4. 5-Carboxy-2-oxohept-3-enedioate => 2-Hydroxyhepta-2,4-dienedioate. 5-Carboxy-2-oxohept-3-enedioate <=> 2-Hydroxyhepta-2,4-dienedioate + CO2 (R04380, EC 4.1.1.68). Catalysed by 5-oxopent-3-ene-1,2,5-tricarboxylate decarboxylase / 2-hydroxyhepta-2,4-diene-1,7-dioate isomerase: KATP_35240.
5. 2-Hydroxyhepta-2,4-dienedioate => 2-Oxohept-3-enedioate. 2-Oxohept-3-enedioate <=> 2-Hydroxyhepta-2,4-dienedioate (R04134, EC 5.3.3.-). Catalysed by 5-oxopent-3-ene-1,2,5-tricarboxylate decarboxylase / 2-hydroxyhepta-2,4-diene-1,7-dioate isomerase: KATP_35240.

## Catechol ortho-cleavage, catechol => 3-oxoadipate (module M00568, complete in this genome)
1. Catechol => cis,cis-Muconate. Catechol + Oxygen <=> cis,cis-Muconate (R00817, EC 1.13.11.1). Catalysed by catechol 1,2-dioxygenase: KATP_26390.
2. cis,cis-Muconate <=> (S)-5-Oxo-2,5-dihydrofuran-2-acetate (R06989, EC 5.5.1.1). Catalysed by muconate cycloisomerase: KATP_26410.
3. (S)-5-Oxo-2,5-dihydrofuran-2-acetate <=> 2-Oxo-2,3-dihydrofuran-5-acetate (R06990, EC 5.3.3.4). Catalysed by muconolactone D-isomerase: KATP_26400.
4. 2-Oxo-2,3-dihydrofuran-5-acetate => 3-Oxoadipate. 2-Oxo-2,3-dihydrofuran-5-acetate + H2O <=> 3-Oxoadipate (R02991, EC 3.1.1.24). Catalysed by 3-oxoadipate enol-lactonase: KATP_23030.

## Further reactions
  2-Hydroxymuconate <=> gamma-Oxalocrotonate (R03966, EC 5.3.2.6). Catalysed by 4-oxalocrotonate tautomerase: pptA (KATP_22240).
  2-Hydroxy-5-methyl-cis,cis-muconate <=> 2-Oxo-5-methyl-cis-muconate (R05389, EC 5.3.2.6). Catalysed by 4-oxalocrotonate tautomerase: pptA.
  p-Tolualdehyde => Toluate. p-Tolualdehyde + NADP+ + H2O <=> Toluate + NADPH + H+ (R05289, EC 1.2.1.28). Catalysed by benzaldehyde dehydrogenase (NAD): KATP_21380.
  2-Methylbenzaldehyde => o-Toluate. 2-Methylbenzaldehyde + NADP+ + H2O <=> o-Toluate + NADPH + H+ (R05663, EC 1.2.1.28). Catalysed by benzaldehyde dehydrogenase (NAD): KATP_21380.
  3-Methylbenzaldehyde => m-Methylbenzoate. 3-Methylbenzaldehyde + NADP+ + H2O <=> m-Methylbenzoate + NADPH + H+ (R05664, EC 1.2.1.28). Catalysed by benzaldehyde dehydrogenase (NAD): KATP_21380.
  Naphthalene => cis-1,2-Dihydronaphthalene-1,2-diol. Naphthalene + Oxygen + NADH + H+ <=> cis-1,2-Dihydronaphthalene-1,2-diol + NAD+ (R02968, EC 1.14.12.12). Catalysed by naphthalene 1,2-dioxygenase ferredoxin component: KATP_22610; naphthalene 1,2-dioxygenase ferredoxin reductase component: KATP_22580.
  Benzaldehyde => Benzoate. Benzaldehyde + NAD+ + H2O <=> Benzoate + NADH + H+ (R01419, EC 1.2.1.28). Catalysed by benzaldehyde dehydrogenase (NAD): KATP_21380.
  Succinate + 2-Hydroxy-2,4-pentadienoate => 2-Hydroxy-6-oxonona-2,4-diene-1,9-dioate. 2-Hydroxy-2,4-pentadienoate + Succinate <=> 2-Hydroxy-6-oxonona-2,4-diene-1,9-dioate + H2O (R02603, EC 3.7.1.14). Catalysed by 2-hydroxy-6-oxonona-2,4-dienedioate hydrolase: mhpC.
  4-Methylcatechol => 3-Methyl-cis,cis-hexadienedioate. 4-Methylcatechol + Oxygen <=> 3-Methyl-cis,cis-hexadienedioate (R05299, EC 1.13.11.1). Catalysed by catechol 1,2-dioxygenase: KATP_26390.
  3-Methyl-cis,cis-hexadienedioate <=> 3-Methylmuconolactone (R09229, EC 5.5.1.1). Catalysed by muconate cycloisomerase: KATP_26410.
  3,4-Dihydroxybenzoate => 3-Carboxy-cis,cis-muconate. 3,4-Dihydroxybenzoate + Oxygen <=> 3-Carboxy-cis,cis-muconate (R01631, EC 1.13.11.3). Catalysed by protocatechuate 3,4-dioxygenase, alpha subunit: KATP_20470; protocatechuate 3,4-dioxygenase, beta subunit: KATP_20480.
  3-Carboxy-cis,cis-muconate => 2-Carboxy-2,5-dihydro-5-oxofuran-2-acetate. 2-Carboxy-2,5-dihydro-5-oxofuran-2-acetate <=> 3-Carboxy-cis,cis-muconate (R03307, EC 5.5.1.2). Catalysed by 3-carboxy-cis,cis-muconate cycloisomerase: KATP_23040.
  2-Carboxy-2,5-dihydro-5-oxofuran-2-acetate => 2-Oxo-2,3-dihydrofuran-5-acetate. 2-Carboxy-2,5-dihydro-5-oxofuran-2-acetate <=> 2-Oxo-2,3-dihydrofuran-5-acetate + CO2 (R03470, EC 4.1.1.44). Catalysed by 4-carboxymuconolactone decarboxylase: KATP_12630, KATP_23020, KATP_24140, KATP_44190.
  4-Hydroxybenzoate => 3,4-Dihydroxybenzoate. 4-Hydroxybenzoate + Oxygen + NADPH + H+ <=> 3,4-Dihydroxybenzoate + NADP+ + H2O (R01298, EC 1.14.13.2). Catalysed by p-hydroxybenzoate 3-monooxygenase: KATP_39200.
  3-Hydroxybenzaldehyde => 3-Hydroxybenzoate. 3-Hydroxybenzaldehyde + NAD+ + H2O <=> 3-Hydroxybenzoate + NADH + H+ (R07667, EC 1.2.1.28). Catalysed by benzaldehyde dehydrogenase (NAD): KATP_21380.
  Phenol => 4-Hydroxybenzoate. 4-Hydroxybenzoate <=> Phenol + CO2 (R01238, EC 4.1.1.61). Catalysed by flavin prenyltransferase: KATP_08070, KATP_09490, ubiX (KATP_13610); vanillate/4-hydroxybenzoate decarboxylase subunit D: KATP_09510.
  4-Hydroxyphenylacetate => 3,4-Dihydroxyphenylacetate. 4-Hydroxyphenylacetate + Oxygen + NADH + H+ <=> 3,4-Dihydroxyphenylacetate + NAD+ + H2O (R02698, EC 1.14.14.9). Catalysed by 4-hydroxyphenylacetate 3-monooxygenase: KATP_35160; flavin reductase (NADH): hpaC (KATP_35150).
  3-(3-Hydroxyphenyl)propanoic acid => 3-(2,3-Dihydroxyphenyl)propanoate. 3-(3-Hydroxyphenyl)propanoic acid + Oxygen + NADH + H+ <=> 3-(2,3-Dihydroxyphenyl)propanoate + H2O + NAD+ (R06786, EC 1.14.13.127). Catalysed by 3-(3-hydroxy-phenyl)propionate hydroxylase: mhpA.
  3-(2,3-Dihydroxyphenyl)propanoate => 2-Hydroxy-6-oxonona-2,4-diene-1,9-dioate. 3-(2,3-Dihydroxyphenyl)propanoate + Oxygen <=> 2-Hydroxy-6-oxonona-2,4-diene-1,9-dioate (R04376, EC 1.13.11.16). Catalysed by 2,3-dihydroxyphenylpropionate 1,2-dioxygenase: mhpB.
  Phenylpropanoate => cis-3-(Carboxy-ethyl)-3,5-cyclo-hexadiene-1,2-diol. Phenylpropanoate + Oxygen + NADH + H+ <=> cis-3-(Carboxy-ethyl)-3,5-cyclo-hexadiene-1,2-diol + NAD+ (R06782, EC 1.14.12.19). Catalysed by 3-phenylpropionate/trans-cinnamate dioxygenase ferredoxin reductase component: KATP_07620, hcaD; 3-phenylpropionate/trans-cinnamate dioxygenase subunit alpha: hcaE; 3-phenylpropionate/trans-cinnamate dioxygenase subunit beta: hcaF; 3-phenylpropionate/trans-cinnamate dioxygenase ferredoxin component: hcaC.
  cis-3-(Carboxy-ethyl)-3,5-cyclo-hexadiene-1,2-diol => 3-(2,3-Dihydroxyphenyl)propanoate. cis-3-(Carboxy-ethyl)-3,5-cyclo-hexadiene-1,2-diol + NAD+ <=> 3-(2,3-Dihydroxyphenyl)propanoate + NADH + H+ (R06784, EC 1.3.1.87). Catalysed by 2,3-dihydroxy-2,3-dihydrophenylpropionate dehydrogenase: hcaB.
  1-Methylnaphthalene => cis-1,2-Dihydroxy-1,2-dihydro-8-methylnaphthalene. 1-Methylnaphthalene + Oxygen + NADH + H+ <=> cis-1,2-Dihydroxy-1,2-dihydro-8-methylnaphthalene + NAD+ (R06909, EC 1.14.12.12). Catalysed by naphthalene 1,2-dioxygenase ferredoxin component: KATP_22610; naphthalene 1,2-dioxygenase ferredoxin reductase component: KATP_22580.
  1-Hydroxymethylnaphthalene => 1-Naphthaldehyde. 1-Hydroxymethylnaphthalene + NAD+ <=> 1-Naphthaldehyde + NADH + H+ (R06917, EC 1.1.1.1). Catalysed by S-(hydroxymethyl)glutathione dehydrogenase / alcohol dehydrogenase: KATP_20430, KATP_49630; acetaldehyde dehydrogenase / alcohol dehydrogenase: KATP_18750; alcohol dehydrogenase, propanol-preferring: KATP_22490; alcohol dehydrogenase: KATP_01640, KATP_44520.
  (2-Naphthyl)methanol => 2-Naphthaldehyde. (2-Naphthyl)methanol + NAD+ <=> 2-Naphthaldehyde + NADH + H+ (R06927, EC 1.1.1.1). Catalysed by S-(hydroxymethyl)glutathione dehydrogenase / alcohol dehydrogenase: KATP_20430, KATP_49630; acetaldehyde dehydrogenase / alcohol dehydrogenase: KATP_18750; alcohol dehydrogenase, propanol-preferring: KATP_22490; alcohol dehydrogenase: KATP_01640, KATP_44520.
  Nitrobenzene => Catechol. Nitrobenzene + Oxygen + NADH + H+ <=> Catechol + Nitrite + NAD+ (R07706, EC 1.14.12.23). Catalysed by naphthalene 1,2-dioxygenase ferredoxin component: KATP_22610; naphthalene 1,2-dioxygenase ferredoxin reductase component: KATP_22580.
  2,4-Dinitrotoluene => 4-Methyl-5-nitrocatechol. 2,4-Dinitrotoluene + NADH + Oxygen + H+ <=> 4-Methyl-5-nitrocatechol + NAD+ + Nitrite (R09233, EC 1.14.12.24). Catalysed by naphthalene 1,2-dioxygenase ferredoxin component: KATP_22610; naphthalene 1,2-dioxygenase ferredoxin reductase component: KATP_22580.

## Modules complete in this genome
  Homoprotocatechuate degradation, homoprotocatechuate => 2-oxohept-3-enedioate (M00533)
  Trans-cinnamate degradation, trans-cinnamate => acetyl-CoA (M00545)
  Catechol ortho-cleavage, catechol => 3-oxoadipate (M00568)
